Path2Models BMID000000140463: Sulfur metabolism
Organism: Ralstonia metallidurans (strain CH34 / ATCC 43123 / DSM 2839)
13 reactions and 37 genes.
The model assigns no subsystems; reactions are grouped by the KEGG pathway of their KEGG reaction, so a group may be only a fragment of its pathway. Arrows are two-way because the pipeline did not curate directions.

1. O3-acetyl-L-serine:hydrogen-sulfide 2-amino-2-carboxyethyltransferase, EC 2.5.1.47, 2.5.1.49, 2.5.1.65, 4.2.99.8
   acetate + L-cysteine zwitterion <=> O-acetyl-L-serine zwitterion + hydrogen sulfide  (intracellular)
   Genes: Rmet_0731 or Rmet_1117 or Rmet_3819 or MetaCyc_GJ5G_5066_MONOMER or MetaCyc_GJ5G_4228_MONOMER or MetaCyc_GJ5G_761_MONOMER or MetaCyc_GJ5G_1164_MONOMER
   KEGG R00897

2. acetyl-CoA:L-serine O-acetyltransferase, EC 2.3.1.30
   CoA + O-acetyl-L-serine zwitterion <=> acetyl-CoA(4-) + L-serine  (intracellular)
   Genes: Rmet_1080 or MetaCyc_GJ5G_1125_MONOMER
   KEGG R00586

3. O4-succinyl-L-homoserine:hydrogen sulfide S-(3-amino-3-carboxypropyl)transferase, EC 2.5.1.-, 2.5.1.48, 4.2.99.9
   O-succinyl-L-homoserinate(1-) + hydrogen sulfide <=> homocysteine zwitterion + succinate(2-)  (intracellular)
   Genes: Rmet_2459
   KEGG R01288

4. Taurine, 2-oxoglutarate:O2 oxidoreductase (sulfite-forming), EC 1.14.11.17
   CO(2) + ammonioacetaldehyde + succinate(2-) + HSO(3)(-) <=> 2-oxoglutarate + taurine + dioxygen  (intracellular)
   Genes: Rmet_1717 or Rmet_4136 or Rmet_4409 or Rmet_4633 or Rmet_5119 or Rmet_5292 or Rmet_5823 or MetaCyc_GJ5G_4568_MONOMER or MetaCyc_GJ5G_3878_MONOMER or MetaCyc_GJ5G_5094_MONOMER or MetaCyc_GJ5G_5611_MONOMER or MetaCyc_GJ5G_5788_MONOMER or MetaCyc_GJ5G_1801_MONOMER
   KEGG R05320

5. alkanesulfonate, reduced-FMN:oxygen oxidoreductase, EC 1.14.14.5
   2 H(+) + H2O + aldehyde + flavin mononucleotide + HSO(3)(-) <=> FMNH2 + dioxygen + an alkanesulfonate  (intracellular)
   Genes: MetaCyc_GJ5G_1432_MONOMER or MetaCyc_GJ5G_2357_MONOMER
   KEGG R07210

6. hydrogen-sulfide:NADP+ oxidoreductase, EC 1.8.1.2, 1.8.2.2
   3 H2O + 3 NADP(+) + hydrogen sulfide <=> 3 H(+) + 3 NADPH + HSO(3)(-)  (intracellular)
   Genes: Rmet_2816 or Rmet_5389 or Rmet_5636 or MetaCyc_GJ5G_6165_MONOMER or MetaCyc_GJ5G_3006_MONOMER
   KEGG R00858

7. adenosine 3',5'-bisphosphate,sulfite:oxidized-thioredoxin oxidoreductase (3'-phosphoadenosine-5'-phosphosulfate -forming), EC 1.8.4.8
   H(+) + thioredoxin disulfide + adenosine 3',5'-bisphosphate + HSO(3)(-) <=> thioredoxin + 3'-phosphoadenosine-5'-phosphosulfate  (intracellular)
   Genes: Rmet_2814 or MetaCyc_GJ5G_6714_MONOMER or MetaCyc_GJ5G_3004_MONOMER
   KEGG R02021

8. ATP:adenylylsulfate 3'-phosphotransferase, EC 2.7.1.25
   H(+) + 3'-phosphoadenosine-5'-phosphosulfate + ADP <=> adenosine 5'-phosphosulfate + ATP  (intracellular)
   Genes: MetaCyc_GJ5G_3002_MONOMER
   KEGG R00509

9. ATP:sulfate adenylyltransferase, EC 2.7.7.4
   H(+) + ATP + sulfate <=> diphosphate(3-) + adenosine 5'-phosphosulfate  (intracellular)
   Genes: Rmet_2812 or Rmet_2813 or MetaCyc_GJ5G_3002_MONOMER or MetaCyc_GJ5G_3003_MONOMER
   KEGG R00529

10. ADP:sulfate adenylyltransferase, EC 2.7.7.5
   H(+) + sulfate + ADP <=> adenosine 5'-phosphosulfate + phosphate  (intracellular)
   Genes: Rmet_2812 or Rmet_2813
   KEGG R00530

11. Adenylylsulfate sulfohydrolase, EC 3.6.2.1
   H2O + adenosine 5'-phosphosulfate <=> 2 H(+) + AMP + sulfate  (intracellular)
   Genes: Rmet_2812 or Rmet_2813
   KEGG R00531

12. Hydrogen-sulfide:ferredoxin oxidoreductase, EC 1.8.7.1
   8 H(+) + 3 reduced ferredoxin + HSO(3)(-) <=> 3 oxidized ferredoxin + 3 H2O + hydrogen sulfide  (intracellular)
   Genes: Rmet_2816 or Rmet_5389 or Rmet_5636
   KEGG R00859

13. hydrogen-sulfide:acceptor oxidoreductase, EC 1.8.99.1
   3 H2O + hydrogen sulfide + an oxidized electron acceptor <=> 6 H(+) + AH2 + HSO(3)(-)  (intracellular)
   Genes: Rmet_2816 or Rmet_5389 or Rmet_5636
   KEGG R00861

Genes: Rmet_2812, Rmet_2813, MetaCyc_GJ5G_3002_MONOMER, MetaCyc_GJ5G_3003_MONOMER, Rmet_2459, Rmet_0731, Rmet_1117, Rmet_3819, MetaCyc_GJ5G_5066_MONOMER, MetaCyc_GJ5G_4228_MONOMER, MetaCyc_GJ5G_761_MONOMER, MetaCyc_GJ5G_1164_MONOMER, Rmet_1080, MetaCyc_GJ5G_1125_MONOMER, Rmet_1717, Rmet_4136, Rmet_4409, Rmet_4633, Rmet_5119, Rmet_5292, Rmet_5823, MetaCyc_GJ5G_4568_MONOMER, MetaCyc_GJ5G_3878_MONOMER, MetaCyc_GJ5G_5094_MONOMER, MetaCyc_GJ5G_5611_MONOMER, MetaCyc_GJ5G_5788_MONOMER, MetaCyc_GJ5G_1801_MONOMER, Rmet_2814, MetaCyc_GJ5G_6714_MONOMER, MetaCyc_GJ5G_3004_MONOMER, Rmet_2816, Rmet_5389, Rmet_5636, MetaCyc_GJ5G_6165_MONOMER, MetaCyc_GJ5G_3006_MONOMER, MetaCyc_GJ5G_1432_MONOMER, MetaCyc_GJ5G_2357_MONOMER